Pathway: Metabolic pathways - Termitidicoccus mucosus (part 3 of 6)
KEGG pathway tmv01100
Organism: Termitidicoccus mucosus (Prokaryotes > Bacteria > Verrucomicrobiota > Termitidicoccus)
Projected from a reference pathway through KEGG orthologs, so not all of it need apply to this organism.

## De novo purine biosynthesis, PRPP + glutamine => IMP (module M00048, partly present)
(3) 5'-Phosphoribosylglycinamide <=> 5'-Phosphoribosyl-N-formylglycinamide. 10-Formyltetrahydrofolate + 5'-Phosphoribosylglycinamide <=> Tetrahydrofolate + 5'-Phosphoribosyl-N-formylglycinamide (R04325, EC 2.1.2.2). Catalysed by phosphoribosylglycinamide formyltransferase 1: purN (OH491_10675).
(4) 5'-Phosphoribosyl-N-formylglycinamide <=> 2-(Formamido)-N1-(5'-phosphoribosyl)acetamidine. ATP + 5'-Phosphoribosyl-N-formylglycinamide + L-Glutamine + H2O <=> ADP + Orthophosphate + 2-(Formamido)-N1-(5'-phosphoribosyl)acetamidine + L-Glutamate (R04463, EC 6.3.5.3). Catalysed by phosphoribosylformylglycinamidine synthase: purL (OH491_03065).
(5) 2-(Formamido)-N1-(5'-phosphoribosyl)acetamidine <=> Aminoimidazole ribotide. ATP + 2-(Formamido)-N1-(5'-phosphoribosyl)acetamidine <=> ADP + Orthophosphate + Aminoimidazole ribotide (R04208, EC 6.3.3.1). Catalysed by phosphoribosylformylglycinamidine cyclo-ligase: OH491_19695.
(6) Aminoimidazole ribotide <=> 5-Carboxyamino-1-(5-phospho-D-ribosyl)imidazole. Reaction R07404. No gene is listed for this step.
(7) 5-Carboxyamino-1-(5-phospho-D-ribosyl)imidazole <=> 1-(5-Phospho-D-ribosyl)-5-amino-4-imidazolecarboxylate (R07405, EC 5.4.99.18). Catalysed by 5-(carboxyamino)imidazole ribonucleotide mutase: purE (OH491_22545).
(8) 1-(5-Phospho-D-ribosyl)-5-amino-4-imidazolecarboxylate <=> 1-(5'-Phosphoribosyl)-5-amino-4-(N-succinocarboxamide)-imidazole. ATP + 1-(5-Phospho-D-ribosyl)-5-amino-4-imidazolecarboxylate + L-Aspartate <=> ADP + Orthophosphate + 1-(5'-Phosphoribosyl)-5-amino-4-(N-succinocarboxamide)-imidazole (R04591, EC 6.3.2.6). Catalysed by phosphoribosylaminoimidazole-succinocarboxamide synthase: OH491_12730.
(9) 1-(5'-Phosphoribosyl)-5-amino-4-(N-succinocarboxamide)-imidazole <=> 1-(5'-Phosphoribosyl)-5-amino-4-imidazolecarboxamide. 1-(5'-Phosphoribosyl)-5-amino-4-(N-succinocarboxamide)-imidazole <=> Fumarate + 1-(5'-Phosphoribosyl)-5-amino-4-imidazolecarboxamide (R04559, EC 4.3.2.2). Catalysed by adenylosuccinate lyase: purB.
(10) 1-(5'-Phosphoribosyl)-5-amino-4-imidazolecarboxamide <=> 1-(5'-Phosphoribosyl)-5-formamido-4-imidazolecarboxamide. 10-Formyltetrahydrofolate + 1-(5'-Phosphoribosyl)-5-amino-4-imidazolecarboxamide <=> Tetrahydrofolate + 1-(5'-Phosphoribosyl)-5-formamido-4-imidazolecarboxamide (R04560, EC 2.1.2.3). Catalysed by phosphoribosylaminoimidazolecarboxamide formyltransferase / IMP cyclohydrolase: purH (OH491_02810).
(11) 1-(5'-Phosphoribosyl)-5-formamido-4-imidazolecarboxamide <=> IMP. IMP + H2O <=> 1-(5'-Phosphoribosyl)-5-formamido-4-imidazolecarboxamide (R01127, EC 3.5.4.10). Catalysed by phosphoribosylaminoimidazolecarboxamide formyltransferase / IMP cyclohydrolase: purH.

## Histidine biosynthesis, PRPP => histidine (module M00026, partly present)
(1) 5-Phospho-alpha-D-ribose 1-diphosphate <=> 1-(5-Phospho-D-ribosyl)-ATP. 1-(5-Phospho-D-ribosyl)-ATP + Diphosphate <=> ATP + 5-Phospho-alpha-D-ribose 1-diphosphate (R01071, EC 2.4.2.17). Catalysed by ATP phosphoribosyltransferase: hisG (OH491_00995).
(2) 1-(5-Phospho-D-ribosyl)-ATP <=> Phosphoribosyl-AMP. Reaction R04035. No gene is listed for this step.
(3) Phosphoribosyl-AMP <=> 5-(5-Phospho-D-ribosylaminoformimino)-1-(5-phosphoribosyl)-imidazole-4-carboxamide. Phosphoribosyl-AMP + H2O <=> 5-(5-Phospho-D-ribosylaminoformimino)-1-(5-phosphoribosyl)-imidazole-4-carboxamide (R04037, EC 3.5.4.19). Catalysed by phosphoribosyl-AMP cyclohydrolase: hisI (OH491_01325), hisI (OH491_05295), hisI (OH491_26625).
(4) 5-(5-Phospho-D-ribosylaminoformimino)-1-(5-phosphoribosyl)-imidazole-4-carboxamide <=> N-(5'-Phospho-D-1'-ribulosylformimino)-5-amino-1-(5''-phospho-D-ribosyl)-4-imidazolecarboxamide (R04640, EC 5.3.1.16). Catalysed by phosphoribosylformimino-5-aminoimidazole carboxamide ribotide isomerase: hisA (OH491_15585).
(5) N-(5'-Phospho-D-1'-ribulosylformimino)-5-amino-1-(5''-phospho-D-ribosyl)-4-imidazolecarboxamide <=> D-erythro-1-(Imidazol-4-yl)glycerol 3-phosphate. N-(5'-Phospho-D-1'-ribulosylformimino)-5-amino-1-(5''-phospho-D-ribosyl)-4-imidazolecarboxamide + L-Glutamine <=> D-erythro-1-(Imidazol-4-yl)glycerol 3-phosphate + 1-(5'-Phosphoribosyl)-5-amino-4-imidazolecarboxamide + L-Glutamate (R04558, EC 4.3.2.10). Catalysed by imidazole glycerol-phosphate synthase subunit HisF: hisF (OH491_27250); imidazole glycerol-phosphate synthase subunit HisH: hisH (OH491_02945).
(6) D-erythro-1-(Imidazol-4-yl)glycerol 3-phosphate <=> 3-(Imidazol-4-yl)-2-oxopropyl phosphate. D-erythro-1-(Imidazol-4-yl)glycerol 3-phosphate <=> 3-(Imidazol-4-yl)-2-oxopropyl phosphate + H2O (R03457, EC 4.2.1.19). Catalysed by imidazoleglycerol-phosphate dehydratase: hisB (OH491_03005).
(7) 3-(Imidazol-4-yl)-2-oxopropyl phosphate <=> L-Histidinol phosphate. L-Histidinol phosphate + 2-Oxoglutarate <=> 3-(Imidazol-4-yl)-2-oxopropyl phosphate + L-Glutamate (R03243, EC 2.6.1.9). Catalysed by histidinol-phosphate aminotransferase: hisC (OH491_03010), hisC (OH491_11280).
(8) L-Histidinol phosphate <=> L-Histidinol. L-Histidinol phosphate + H2O <=> L-Histidinol + Orthophosphate (R03013, EC 3.1.3.15). Catalysed by histidinol-phosphatase: hisN (OH491_07025).
(9) L-Histidinol <=> L-Histidinal. L-Histidinol + NAD+ <=> L-Histidinal + NADH + H+ (R03012, EC 1.1.1.23). Catalysed by histidinol dehydrogenase: hisD (OH491_26025).
(10) L-Histidinal <=> L-Histidine. L-Histidinal + H2O + NAD+ <=> L-Histidine + NADH + H+ (R01163, EC 1.1.1.23). Catalysed by histidinol dehydrogenase: hisD.

## KDO2-lipid A biosynthesis, Raetz pathway, LpxL-LpxM type (module M00060, partly present)
(1) UDP-N-acetyl-alpha-D-glucosamine <=> UDP-3-O-(3-hydroxytetradecanoyl)-N-acetylglucosamine. (3R)-3-Hydroxytetradecanoyl-[acyl-carrier protein] + UDP-N-acetyl-alpha-D-glucosamine <=> Acyl-carrier protein + UDP-3-O-(3-hydroxytetradecanoyl)-N-acetylglucosamine (R04567, EC 2.3.1.129). Catalysed by UDP-N-acetylglucosamine acyltransferase: lpxA (OH491_20550), lpxA (OH491_27240).
(2) UDP-3-O-(3-hydroxytetradecanoyl)-N-acetylglucosamine <=> UDP-3-O-(3-hydroxytetradecanoyl)-D-glucosamine. UDP-3-O-(3-hydroxytetradecanoyl)-N-acetylglucosamine + H2O <=> UDP-3-O-(3-hydroxytetradecanoyl)-D-glucosamine + Acetate (R04587, EC 3.5.1.108). Catalysed by UDP-3-O-[3-hydroxymyristoyl] N-acetylglucosamine deacetylase / 3-hydroxyacyl-[acyl-carrier-protein] dehydratase: OH491_27235.
(3) UDP-3-O-(3-hydroxytetradecanoyl)-D-glucosamine <=> UDP-2,3-bis(3-hydroxytetradecanoyl)glucosamine. UDP-3-O-(3-hydroxytetradecanoyl)-D-glucosamine + (3R)-3-Hydroxytetradecanoyl-[acyl-carrier protein] <=> UDP-2,3-bis(3-hydroxytetradecanoyl)glucosamine + Acyl-carrier protein (R04550, EC 2.3.1.191). Catalysed by UDP-3-O-[3-hydroxymyristoyl] glucosamine N-acyltransferase: lpxD (OH491_23420).
(4) UDP-2,3-bis(3-hydroxytetradecanoyl)glucosamine <=> Lipid X. UDP-2,3-bis(3-hydroxytetradecanoyl)glucosamine + H2O <=> UMP + Lipid X (R04549, EC 3.6.1.54). Catalysed by UDP-2,3-diacylglucosamine hydrolase: lpxI (OH491_25390).
(5) UDP-2,3-bis(3-hydroxytetradecanoyl)glucosamine + Lipid X <=> Lipid A disaccharide. UDP-2,3-bis(3-hydroxytetradecanoyl)glucosamine + Lipid X <=> UDP + Lipid A disaccharide (R04606, EC 2.4.1.182). Catalysed by lipid-A-disaccharide synthase: lpxB (OH491_08990).
(6) Lipid A disaccharide <=> 2,3,2'3'-Tetrakis(3-hydroxytetradecanoyl)-D-glucosaminyl-1,6-beta-D-glucosamine 1,4'-bisphosphate. ATP + Lipid A disaccharide <=> ADP + 2,3,2'3'-Tetrakis(3-hydroxytetradecanoyl)-D-glucosaminyl-1,6-beta-D-glucosamine 1,4'-bisphosphate (R04657, EC 2.7.1.130). Catalysed by tetraacyldisaccharide 4'-kinase: lpxK (OH491_00810).
(7) 2,3,2'3'-Tetrakis(3-hydroxytetradecanoyl)-D-glucosaminyl-1,6-beta-D-glucosamine 1,4'-bisphosphate <=> 3-Deoxy-D-manno-octulosonyl-lipid IV(A). 2,3,2'3'-Tetrakis(3-hydroxytetradecanoyl)-D-glucosaminyl-1,6-beta-D-glucosamine 1,4'-bisphosphate + CMP-3-deoxy-D-manno-octulosonate <=> 3-Deoxy-D-manno-octulosonyl-lipid IV(A) + CMP (R04658, EC 2.4.99.12). Catalysed by 3-deoxy-D-manno-octulosonic-acid transferase: OH491_00765.
(8) 3-Deoxy-D-manno-octulosonyl-lipid IV(A) <=> KDO2-lipid IVA. 3-Deoxy-D-manno-octulosonyl-lipid IV(A) + CMP-3-deoxy-D-manno-octulosonate <=> KDO2-lipid IVA + CMP (R05074, EC 2.4.99.13). Catalysed by 3-deoxy-D-manno-octulosonic-acid transferase: OH491_00765.
(9) KDO2-lipid IVA <=> Lauroyl-KDO2-lipid IV(A). Dodecanoyl-[acyl-carrier protein] + KDO2-lipid IVA <=> Lauroyl-KDO2-lipid IV(A) + Acyl-carrier protein (R05146, EC 2.3.1.241). Catalysed by Kdo2-lipid IVA lauroyltransferase/acyltransferase: OH491_19890.
(10) Lauroyl-KDO2-lipid IV(A) <=> KDO2-lipid A. Reaction R05075. No gene is listed for this step.

## Citrate cycle (TCA cycle, Krebs cycle) (module M00009, partly present)
(1) Acetyl-CoA + Oxaloacetate <=> Citrate. Citrate + CoA <=> Acetyl-CoA + H2O + Oxaloacetate (R00351, EC 2.3.3.1). Catalysed by citrate synthase: OH491_25790.
(2) Citrate <=> Isocitrate. Reaction R01325 then R01900 or R01324. No gene is listed for this step.
(3) Isocitrate <=> 2-Oxoglutarate. Isocitrate + NADP+ <=> Oxalosuccinate + NADPH + H+ (R01899, EC 1.1.1.42). Catalysed by isocitrate dehydrogenase: OH491_02895. Then: Oxalosuccinate <=> 2-Oxoglutarate + CO2 (R00268, EC 1.1.1.42). Catalysed by isocitrate dehydrogenase: OH491_02895. Alternatively: Isocitrate + NADP+ <=> 2-Oxoglutarate + CO2 + NADPH + H+ (R00267, EC 1.1.1.42). Catalysed by isocitrate dehydrogenase: OH491_02895.
(4) 2-Oxoglutarate + Enzyme N6-(lipoyl)lysine => [Dihydrolipoyllysine-residue succinyltransferase] S-succinyldihydrolipoyllysine. Reaction R00621 (OH491_10730), as in step 1 of module M00011. Then: Reaction R03316 (OH491_10730), as in step 1 of module M00011. Alternatively: Reaction R01700 (OH491_10730), as in step 1 of module M00011.
(5) [Dihydrolipoyllysine-residue succinyltransferase] S-succinyldihydrolipoyllysine => Succinyl-CoA + Enzyme N6-(dihydrolipoyl)lysine. Reaction R02570 (odhB), as in step 2 of module M00011.
(6) Enzyme N6-(dihydrolipoyl)lysine <=> Enzyme N6-(lipoyl)lysine. Reaction R07618 (lpdA), as in step 3 of module M00011.
(7) Succinyl-CoA <=> Succinate. Reaction R00405 (sucD, sucC), as in step 4 of module M00011.
(8) Succinate <=> Fumarate. Reaction R02164 (OH491_14310, OH491_14315, OH491_14305), as in step 5 of module M00011.
(9) Fumarate <=> (S)-Malate. Reaction R01082 (OH491_03585, OH491_19945), as in step 6 of module M00011.
(10) (S)-Malate <=> Oxaloacetate. Reaction R00342 (OH491_08670), as in step 7 of module M00011.

## Lysine biosynthesis, succinyl-DAP pathway, aspartate => lysine (module M00016, partly present)
(1) L-Aspartate <=> 4-Phospho-L-aspartate. Reaction R00480 (OH491_21340), as in step 1 of module M00527.
(2) 4-Phospho-L-aspartate <=> L-Aspartate 4-semialdehyde. Reaction R02291 (OH491_05070), as in step 2 of module M00527.
(3) L-Aspartate 4-semialdehyde <=> (2S,4S)-4-Hydroxy-2,3,4,5-tetrahydrodipicolinate. Reaction R10147 (OH491_04020, OH491_11415, dapA, OH491_17215, OH491_20900, OH491_26075), as in step 3 of module M00527.
(4) (2S,4S)-4-Hydroxy-2,3,4,5-tetrahydrodipicolinate <=> 2,3,4,5-Tetrahydrodipicolinate. Reaction R04198 (dapB), as in step 4 of module M00527. Alternatively: Reaction R04199 (dapB), as in step 4 of module M00527.
(5) 2,3,4,5-Tetrahydrodipicolinate <=> N-Succinyl-2-L-amino-6-oxoheptanedioate. Reaction R04365. No gene is listed for this step.
(6) N-Succinyl-2-L-amino-6-oxoheptanedioate <=> N-Succinyl-LL-2,6-diaminoheptanedioate. N-Succinyl-LL-2,6-diaminoheptanedioate + 2-Oxoglutarate <=> N-Succinyl-2-L-amino-6-oxoheptanedioate + L-Glutamate (R04475, EC 2.6.1.17). Catalysed by acetylornithine/N-succinyldiaminopimelate aminotransferase: OH491_14505.
(7) N-Succinyl-LL-2,6-diaminoheptanedioate <=> LL-2,6-Diaminoheptanedioate. N-Succinyl-LL-2,6-diaminoheptanedioate + H2O <=> Succinate + LL-2,6-Diaminoheptanedioate (R02734, EC 3.5.1.18). Catalysed by succinyl-diaminopimelate desuccinylase: OH491_02005, OH491_12205.
(8) LL-2,6-Diaminoheptanedioate <=> meso-2,6-Diaminoheptanedioate. Reaction R02735 (dapF), as in step 6 of module M00527.
(9) meso-2,6-Diaminoheptanedioate <=> L-Lysine. Reaction R00451 (OH491_14710), as in step 7 of module M00527.

## Riboflavin biosynthesis, plants and bacteria, GTP => riboflavin/FMN/FAD (module M00125, partly present)
(1) GTP <=> 2,5-Diamino-6-(5-phospho-D-ribosylamino)pyrimidin-4(3H)-one. GTP + 4 H2O <=> Formate + 2,5-Diamino-6-(5-phospho-D-ribosylamino)pyrimidin-4(3H)-one + 2 Orthophosphate (R00425, EC 3.5.4.25). Catalysed by 3,4-dihydroxy 2-butanone 4-phosphate synthase / GTP cyclohydrolase II: ribB (OH491_20375).
(2) 2,5-Diamino-6-(5-phospho-D-ribosylamino)pyrimidin-4(3H)-one <=> 5-Amino-6-(5'-phosphoribosylamino)uracil. 2,5-Diamino-6-(5-phospho-D-ribosylamino)pyrimidin-4(3H)-one + H2O <=> 5-Amino-6-(5'-phosphoribosylamino)uracil + Ammonia (R03459, EC 3.5.4.26). Catalysed by diaminohydroxyphosphoribosylaminopyrimidine deaminase / 5-amino-6-(5-phosphoribosylamino)uracil reductase: ribD (OH491_01030).
(3) 5-Amino-6-(5'-phosphoribosylamino)uracil <=> 5-Amino-6-(5'-phospho-D-ribitylamino)uracil. 5-Amino-6-(5'-phospho-D-ribitylamino)uracil + NADP+ <=> 5-Amino-6-(5'-phosphoribosylamino)uracil + NADPH + H+ (R03458, EC 1.1.1.193). Catalysed by diaminohydroxyphosphoribosylaminopyrimidine deaminase / 5-amino-6-(5-phosphoribosylamino)uracil reductase: ribD.
(4) 5-Amino-6-(5'-phospho-D-ribitylamino)uracil <=> 5-Amino-6-(1-D-ribitylamino)uracil. Reaction R07280. No gene is listed for this step.
(5) New starting compound: D-Ribulose 5-phosphate <=> L-3,4-Dihydroxybutan-2-one 4-phosphate. D-Ribulose 5-phosphate <=> L-3,4-Dihydroxybutan-2-one 4-phosphate + Formate (R07281, EC 4.1.99.12). Catalysed by 3,4-dihydroxy 2-butanone 4-phosphate synthase / GTP cyclohydrolase II: ribB.
(6) 5-Amino-6-(1-D-ribitylamino)uracil + L-3,4-Dihydroxybutan-2-one 4-phosphate <=> 6,7-Dimethyl-8-(D-ribityl)lumazine. 5-Amino-6-(1-D-ribitylamino)uracil + L-3,4-Dihydroxybutan-2-one 4-phosphate <=> 6,7-Dimethyl-8-(D-ribityl)lumazine + 2 H2O + Orthophosphate (R04457, EC 2.5.1.78). Catalysed by 6,7-dimethyl-8-ribityllumazine synthase: ribH (OH491_20380).
(7) 6,7-Dimethyl-8-(D-ribityl)lumazine <=> Riboflavin. 2 6,7-Dimethyl-8-(D-ribityl)lumazine <=> Riboflavin + 5-Amino-6-(1-D-ribitylamino)uracil (R00066, EC 2.5.1.9). Catalysed by riboflavin synthase: OH491_22580.
(8) Riboflavin <=> FMN. ATP + Riboflavin <=> ADP + FMN (R00549, EC 2.7.1.26). Catalysed by riboflavin kinase / FMN adenylyltransferase: ribF (OH491_04925).
(9) FMN <=> FAD. ATP + FMN <=> Diphosphate + FAD (R00161, EC 2.7.7.2). Catalysed by riboflavin kinase / FMN adenylyltransferase: ribF.

## Gluconeogenesis, oxaloacetate => fructose-6P (module M00003, partly present)
(1) Oxaloacetate <=> Phosphoenolpyruvate. GTP + Oxaloacetate <=> GDP + Phosphoenolpyruvate + CO2 (R00431, EC 4.1.1.32). Catalysed by phosphoenolpyruvate carboxykinase (GTP): OH491_13440. Alternatively: ITP + Oxaloacetate <=> IDP + Phosphoenolpyruvate + CO2 (R00726, EC 4.1.1.32). Catalysed by phosphoenolpyruvate carboxykinase (GTP): OH491_13440.
(2) Phosphoenolpyruvate <=> 2-Phospho-D-glycerate. Reaction R00658 (eno), as in step 9 of module M00001.
(3) 2-Phospho-D-glycerate <=> 3-Phospho-D-glycerate. Reaction R01518 (gpmI), as in step 8 of module M00001.
(4) 3-Phospho-D-glycerate <=> 3-Phospho-D-glyceroyl phosphate. Reaction R01512 (OH491_09155), as in step 7 of module M00001.
(5) 3-Phospho-D-glyceroyl phosphate <=> D-Glyceraldehyde 3-phosphate. Reaction R01061 (gap), as in step 6 of module M00001.
(6) D-Glyceraldehyde 3-phosphate <=> Glycerone phosphate. Reaction R01015 (tpiA), as in step 5 of module M00001.
(7) Glycerone phosphate + D-Glyceraldehyde 3-phosphate <=> D-Fructose 1,6-bisphosphate. Reaction R01068 (OH491_22015), as in step 4 of module M00001.
(8) D-Fructose 1,6-bisphosphate <=> D-Fructose 6-phosphate. Reaction R00762. No gene is listed for this step.

## Menaquinone biosynthesis, chorismate (+ polyprenyl-PP) => menaquinol (module M00116, partly present)
(1) Chorismate <=> Isochorismate (R01717, EC 5.4.4.2). Catalysed by menaquinone-specific isochorismate synthase: OH491_27115.
(2) Isochorismate <=> 2-Succinyl-5-enolpyruvyl-6-hydroxy-3-cyclohexene-1-carboxylate. Isochorismate + 2-Oxoglutarate <=> 2-Succinyl-5-enolpyruvyl-6-hydroxy-3-cyclohexene-1-carboxylate + CO2 (R08165, EC 2.2.1.9). Catalysed by 2-succinyl-5-enolpyruvyl-6-hydroxy-3-cyclohexene-1-carboxylate synthase: menD (OH491_27130).
(3) 2-Succinyl-5-enolpyruvyl-6-hydroxy-3-cyclohexene-1-carboxylate <=> (1R,6R)-6-Hydroxy-2-succinylcyclohexa-2,4-diene-1-carboxylate. Reaction R08166. No gene is listed for this step.
(4) (1R,6R)-6-Hydroxy-2-succinylcyclohexa-2,4-diene-1-carboxylate <=> 2-Succinylbenzoate. 2-Succinylbenzoate + H2O <=> (1R,6R)-6-Hydroxy-2-succinylcyclohexa-2,4-diene-1-carboxylate (R04031, EC 4.2.1.113). Catalysed by o-succinylbenzoate synthase: OH491_07910.
(5) 2-Succinylbenzoate <=> 2-Succinylbenzoyl-CoA. ATP + 2-Succinylbenzoate + CoA <=> AMP + Diphosphate + 2-Succinylbenzoyl-CoA (R04030, EC 6.2.1.26). Catalysed by o-succinylbenzoate---CoA ligase: OH491_07915.
(6) 2-Succinylbenzoyl-CoA <=> 1,4-Dihydroxy-2-naphthoyl-CoA. 2-Succinylbenzoyl-CoA <=> 1,4-Dihydroxy-2-naphthoyl-CoA + H2O (R07263, EC 4.1.3.36). Catalysed by naphthoate synthase: menB (OH491_05550).
(7) 1,4-Dihydroxy-2-naphthoyl-CoA <=> 1,4-Dihydroxy-2-naphthoate. 1,4-Dihydroxy-2-naphthoyl-CoA + H2O <=> 1,4-Dihydroxy-2-naphthoate + CoA (R07262, EC 3.1.2.28). Catalysed by 1,4-dihydroxy-2-naphthoyl-CoA hydrolase: OH491_20355.
(8) 1,4-Dihydroxy-2-naphthoate + all-trans-Polyprenyl diphosphate <=> Demethylmenaquinol. all-trans-Polyprenyl diphosphate + 1,4-Dihydroxy-2-naphthoate <=> Demethylmenaquinol + Diphosphate + CO2 (R10757, EC 2.5.1.74). Catalysed by 1,4-dihydroxy-2-naphthoate polyprenyltransferase: OH491_06370.
(9) Demethylmenaquinol <=> Menaquinol. Demethylmenaquinol + S-Adenosyl-L-methionine <=> Menaquinol + S-Adenosyl-L-homocysteine (R09736, EC 2.1.1.163). Catalysed by demethylmenaquinone methyltransferase / 2-methoxy-6-polyprenyl-1,4-benzoquinol methylase: OH491_21325.

## Methionine biosynthesis, aspartate => homoserine => methionine (module M00017, partly present)
(1) L-Aspartate <=> 4-Phospho-L-aspartate. Reaction R00480 (OH491_21340), as in step 1 of module M00527.
(2) 4-Phospho-L-aspartate <=> L-Aspartate 4-semialdehyde. Reaction R02291 (OH491_05070), as in step 2 of module M00527.
(3) L-Aspartate 4-semialdehyde <=> L-Homoserine. Reaction R01773 (OH491_26220), as in step 3 of module M00018. Alternatively: Reaction R01775 (OH491_26220), as in step 3 of module M00018.
(4) L-Homoserine <=> O-Succinyl-L-homoserine. Succinyl-CoA + L-Homoserine <=> CoA + O-Succinyl-L-homoserine (R01777, EC 2.3.1.46). Catalysed by homoserine O-acetyltransferase/O-succinyltransferase: OH491_08135.
(5) O-Succinyl-L-homoserine <=> L-Cystathionine. Reaction R03260. No gene is listed for this step.
(6) From the product of step 3: L-Homoserine <=> O-Phospho-L-homoserine. Reaction R01771 (thrH), as in step 4 of module M00018.
(7) O-Phospho-L-homoserine <=> L-Cystathionine. Reaction R13363. No gene is listed for this step.
(8) L-Cystathionine <=> L-Homocysteine. L-Cystathionine + H2O <=> L-Homocysteine + Ammonia + Pyruvate (R01286, EC 4.4.1.13). Catalysed by cysteine-S-conjugate beta-lyase: OH491_14960.
(9) L-Homocysteine <=> L-Methionine. 5-Methyltetrahydrofolate + L-Homocysteine <=> Tetrahydrofolate + L-Methionine (R00946, EC 2.1.1.13). Catalysed by 5-methyltetrahydrofolate--homocysteine methyltransferase: OH491_04795, OH491_11540.

## C5 isoprenoid biosynthesis, non-mevalonate pathway (module M00096, partly present)
(1) D-Glyceraldehyde 3-phosphate + Pyruvate <=> 1-Deoxy-D-xylulose 5-phosphate. Pyruvate + D-Glyceraldehyde 3-phosphate <=> 1-Deoxy-D-xylulose 5-phosphate + CO2 (R05636, EC 2.2.1.7). Catalysed by 1-deoxy-D-xylulose-5-phosphate synthase: dxs (OH491_02680).
(2) 1-Deoxy-D-xylulose 5-phosphate <=> 2-C-Methyl-D-erythritol 4-phosphate. 2-C-Methyl-D-erythritol 4-phosphate + NADP+ <=> 1-Deoxy-D-xylulose 5-phosphate + NADPH + H+ (R05688, EC 1.1.1.267). Catalysed by 1-deoxy-D-xylulose-5-phosphate reductoisomerase: dxr (OH491_21655).
(3) 2-C-Methyl-D-erythritol 4-phosphate <=> 4-(Cytidine 5'-diphospho)-2-C-methyl-D-erythritol. 2-C-Methyl-D-erythritol 4-phosphate + CTP <=> 4-(Cytidine 5'-diphospho)-2-C-methyl-D-erythritol + Diphosphate (R05633, EC 2.7.7.60). Catalysed by 2-C-methyl-D-erythritol 4-phosphate cytidylyltransferase: ispD (OH491_08730).
(4) 4-(Cytidine 5'-diphospho)-2-C-methyl-D-erythritol <=> 2-Phospho-4-(cytidine 5'-diphospho)-2-C-methyl-D-erythritol. 4-(Cytidine 5'-diphospho)-2-C-methyl-D-erythritol + ATP <=> 2-Phospho-4-(cytidine 5'-diphospho)-2-C-methyl-D-erythritol + ADP (R05634, EC 2.7.1.148). Catalysed by 4-diphosphocytidyl-2-C-methyl-D-erythritol kinase: OH491_02715.
(5) 2-Phospho-4-(cytidine 5'-diphospho)-2-C-methyl-D-erythritol <=> 2-C-Methyl-D-erythritol 2,4-cyclodiphosphate. 2-Phospho-4-(cytidine 5'-diphospho)-2-C-methyl-D-erythritol <=> 2-C-Methyl-D-erythritol 2,4-cyclodiphosphate + CMP (R05637, EC 4.6.1.12). Catalysed by 2-C-methyl-D-erythritol 2,4-cyclodiphosphate synthase: ispF (OH491_08735).
(6) 2-C-Methyl-D-erythritol 2,4-cyclodiphosphate <=> 1-Hydroxy-2-methyl-2-butenyl 4-diphosphate. 2-C-Methyl-D-erythritol 2,4-cyclodiphosphate + 2 Reduced ferredoxin <=> 1-Hydroxy-2-methyl-2-butenyl 4-diphosphate + H2O + 2 Oxidized ferredoxin (R08689, EC 1.17.7.1). Catalysed by (E)-4-hydroxy-3-methylbut-2-enyl-diphosphate synthase: ispG (OH491_03520). Alternatively: 1-Hydroxy-2-methyl-2-butenyl 4-diphosphate + H2O + Oxidized flavodoxin <=> 2-C-Methyl-D-erythritol 2,4-cyclodiphosphate + Reduced flavodoxin (R10859, EC 1.17.7.3). Catalysed by (E)-4-hydroxy-3-methylbut-2-enyl-diphosphate synthase: ispG.
(7) 1-Hydroxy-2-methyl-2-butenyl 4-diphosphate <=> Isopentenyl diphosphate. 1-Hydroxy-2-methyl-2-butenyl 4-diphosphate + 2 Reduced ferredoxin + 2 H+ <=> Isopentenyl diphosphate + 2 Oxidized ferredoxin + H2O (R05884, EC 1.17.7.4). Catalysed by 4-hydroxy-3-methylbut-2-en-1-yl diphosphate reductase: ispH (OH491_00745).
(8) Isopentenyl diphosphate <=> Dimethylallyl diphosphate. Reaction R01123. No gene is listed for this step.

## Pimeloyl-ACP biosynthesis, BioC-BioH pathway, malonyl-ACP => pimeloyl-ACP (module M00572, partly present)
(1) Malonyl-[acyl-carrier protein] <=> Malonyl-[acp] methyl ester. Reaction R09543. No gene is listed for this step.
(2) Malonyl-[acp] methyl ester <=> 3-Ketoglutaryl-[acp] methyl ester. Malonyl-[acp] methyl ester + Malonyl-[acyl-carrier protein] <=> 3-Ketoglutaryl-[acp] methyl ester + CO2 + Acyl-carrier protein (R10115, EC 2.3.1.179, 2.3.1.41). Catalysed by 3-oxoacyl-[acyl-carrier-protein] synthase I: OH491_10020, OH491_12490, OH491_13250; 3-oxoacyl-[acyl-carrier-protein] synthase II: OH491_13410, OH491_25415.
(3) 3-Ketoglutaryl-[acp] methyl ester <=> 3-Hydroxyglutaryl-[acp] methyl ester. 3-Ketoglutaryl-[acp] methyl ester + NADPH + H+ <=> 3-Hydroxyglutaryl-[acp] methyl ester + NADP+ (R10116, EC 1.1.1.100). Catalysed by 3-oxoacyl-[acyl-carrier protein] reductase: OH491_03415, fabG, OH491_22270, OH491_23340, OH491_27310.
(4) 3-Hydroxyglutaryl-[acp] methyl ester <=> Enoylglutaryl-[acp] methyl ester. 3-Hydroxyglutaryl-[acp] methyl ester <=> Enoylglutaryl-[acp] methyl ester + H2O (R10117, EC 4.2.1.59). Catalysed by 3-hydroxyacyl-[acyl-carrier-protein] dehydratase: OH491_04950.
(5) Enoylglutaryl-[acp] methyl ester <=> Glutaryl-[acp] methyl ester. Enoylglutaryl-[acp] methyl ester + NADPH + H+ <=> Glutaryl-[acp] methyl ester + NADP+ (R10118, EC 1.3.1.10). Catalysed by enoyl-[acyl-carrier protein] reductase I: OH491_04945.
(6) Glutaryl-[acp] methyl ester <=> 3-Ketopimeloyl-[acp] methyl ester. Glutaryl-[acp] methyl ester + Malonyl-[acyl-carrier protein] <=> 3-Ketopimeloyl-[acp] methyl ester + CO2 + Acyl-carrier protein (R10119, EC 2.3.1.179, 2.3.1.41). Catalysed by 3-oxoacyl-[acyl-carrier-protein] synthase I: OH491_10020, OH491_12490, OH491_13250; 3-oxoacyl-[acyl-carrier-protein] synthase II: OH491_13410, OH491_25415.
(7) 3-Ketopimeloyl-[acp] methyl ester <=> 3-Hydroxypimeloyl-[acp] methyl ester. 3-Ketopimeloyl-[acp] methyl ester + NADPH + H+ <=> 3-Hydroxypimeloyl-[acp] methyl ester + NADP+ (R10120, EC 1.1.1.100). Catalysed by 3-oxoacyl-[acyl-carrier protein] reductase: OH491_03415, fabG, OH491_22270, OH491_23340, OH491_27310.
(8) 3-Hydroxypimeloyl-[acp] methyl ester <=> Enoylpimeloyl-[acp] methyl ester. 3-Hydroxypimeloyl-[acp] methyl ester <=> Enoylpimeloyl-[acp] methyl ester + H2O (R10121, EC 4.2.1.59). Catalysed by 3-hydroxyacyl-[acyl-carrier-protein] dehydratase: OH491_04950.
(9) Enoylpimeloyl-[acp] methyl ester <=> Pimeloyl-[acyl-carrier protein] methyl ester. Enoylpimeloyl-[acp] methyl ester + NADPH + H+ <=> Pimeloyl-[acyl-carrier protein] methyl ester + NADP+ (R10122, EC 1.3.1.10). Catalysed by enoyl-[acyl-carrier protein] reductase I: OH491_04945.
(10) Pimeloyl-[acyl-carrier protein] methyl ester <=> Pimeloyl-[acyl-carrier protein]. Reaction R09725. No gene is listed for this step.

## Heme biosynthesis, bacteria, glutamyl-tRNA => coproporphyrin III => heme (module M00926, partly present)
(1) L-Glutamyl-tRNA(Glu) <=> (S)-4-Amino-5-oxopentanoate. Reaction R04109 (hemA), as in step 2 of module M00121.
(2) (S)-4-Amino-5-oxopentanoate <=> 5-Aminolevulinate. Reaction R02272 (OH491_06510, hemL), as in step 3 of module M00121.
(3) 5-Aminolevulinate <=> Porphobilinogen. Reaction R00036 (hemB), as in step 4 of module M00121.
(4) Porphobilinogen <=> Hydroxymethylbilane. Reaction R00084 (hemC), as in step 5 of module M00121.
(5) Hydroxymethylbilane <=> Uroporphyrinogen III. Reaction R03165 (cobA), as in step 6 of module M00121.
(6) Uroporphyrinogen III <=> Coproporphyrinogen III. Reaction R03197 (OH491_03785, OH491_11995, OH491_21170), as in step 7 of module M00121.
(7) Coproporphyrinogen III <=> Coproporphyrin III. Coproporphyrinogen III + 3 Oxygen <=> Coproporphyrin III + 3 Hydrogen peroxide (R04178, EC 1.3.3.15). Catalysed by protoporphyrinogen/coproporphyrinogen III oxidase: hemG.
(8) Coproporphyrin III <=> Fe-coproporphyrin III. Fe-coproporphyrin III + 2 H+ <=> Coproporphyrin III + Fe2+ (R11329, EC 4.99.1.9). Catalysed by protoporphyrin/coproporphyrin ferrochelatase: OH491_13105.
(9) Fe-coproporphyrin III <=> Heme. Reaction R11522. No gene is listed for this step.

## Shikimate pathway, phosphoenolpyruvate + erythrose-4P => chorismate (module M00022, partly present)
(1) Phosphoenolpyruvate + D-Erythrose 4-phosphate <=> 2-Dehydro-3-deoxy-D-arabino-heptonate 7-phosphate. Phosphoenolpyruvate + D-Erythrose 4-phosphate + H2O <=> 2-Dehydro-3-deoxy-D-arabino-heptonate 7-phosphate + Orthophosphate (R01826, EC 2.5.1.54). Catalysed by 3-deoxy-7-phosphoheptulonate synthase: OH491_13150; 3-deoxy-7-phosphoheptulonate synthase: OH491_00050.
(2) 2-Dehydro-3-deoxy-D-arabino-heptonate 7-phosphate <=> 3-Dehydroquinate. 2-Dehydro-3-deoxy-D-arabino-heptonate 7-phosphate <=> 3-Dehydroquinate + Orthophosphate (R03083, EC 4.2.3.4). Catalysed by 3-dehydroquinate synthase: OH491_16025, aroB (OH491_16095).
(3) 3-Dehydroquinate <=> 3-Dehydroshikimate. 3-Dehydroquinate <=> 3-Dehydroshikimate + H2O (R03084, EC 4.2.1.10). Catalysed by 3-dehydroquinate dehydratase II: aroQ (OH491_13085).
(4) 3-Dehydroshikimate <=> Shikimate. Reaction R02413. No gene is listed for this step.
(5) Shikimate <=> Shikimate 3-phosphate. ATP + Shikimate <=> ADP + Shikimate 3-phosphate (R02412, EC 2.7.1.71). Catalysed by shikimate kinase: OH491_05915.
(6) Shikimate 3-phosphate <=> 5-O-(1-Carboxyvinyl)-3-phosphoshikimate. Phosphoenolpyruvate + Shikimate 3-phosphate <=> Orthophosphate + 5-O-(1-Carboxyvinyl)-3-phosphoshikimate (R03460, EC 2.5.1.19). Catalysed by 3-phosphoshikimate 1-carboxyvinyltransferase: aroA (OH491_09605).
(7) 5-O-(1-Carboxyvinyl)-3-phosphoshikimate <=> Chorismate. 5-O-(1-Carboxyvinyl)-3-phosphoshikimate <=> Chorismate + Orthophosphate (R01714, EC 4.2.3.5). Catalysed by chorismate synthase: aroC (OH491_01100).

## De novo pyrimidine biosynthesis, glutamine (+ PRPP) => UMP (module M00051, partly present)
(1) L-Glutamine <=> Carbamoyl phosphate. 2 ATP + L-Glutamine + HCO3- + H2O <=> 2 ADP + Orthophosphate + L-Glutamate + Carbamoyl phosphate (R00575, EC 6.3.5.5). Catalysed by carbamoyl-phosphate synthase large subunit: carB (OH491_04725), carB (OH491_12700); carbamoyl-phosphate synthase small subunit: carA (OH491_13970).
(2) Carbamoyl phosphate <=> N-Carbamoyl-L-aspartate. Carbamoyl phosphate + L-Aspartate <=> Orthophosphate + N-Carbamoyl-L-aspartate (R01397, EC 2.1.3.2). Catalysed by aspartate carbamoyltransferase catalytic subunit: OH491_02325.
(3) N-Carbamoyl-L-aspartate <=> (S)-Dihydroorotate. (S)-Dihydroorotate + H2O <=> N-Carbamoyl-L-aspartate (R01993, EC 3.5.2.3). Catalysed by dihydroorotase: OH491_02320.
(4) (S)-Dihydroorotate <=> Orotate. (S)-Dihydroorotate + Quinone <=> Orotate + Hydroquinone (R01868, EC 1.3.5.2). Catalysed by dihydroorotate dehydrogenase: OH491_00830.
(5) Orotate + 5-Phospho-alpha-D-ribose 1-diphosphate <=> Orotidine 5'-phosphate. Orotidine 5'-phosphate + Diphosphate <=> Orotate + 5-Phospho-alpha-D-ribose 1-diphosphate (R01870, EC 2.4.2.10). Catalysed by orotate phosphoribosyltransferase: pyrE (OH491_12925).
(6) Orotidine 5'-phosphate <=> UMP. Orotidine 5'-phosphate <=> UMP + CO2 (R00965, EC 4.1.1.23). Catalysed by orotidine-5'-phosphate decarboxylase: pyrF (OH491_02710).

## CDP-Tyv biosynthesis, Glc-1P => CDP-Par => CDP-Tyv (module M01029, partly present)
(1) D-Glucose 1-phosphate <=> CDP-glucose. CTP + D-Glucose 1-phosphate <=> Diphosphate + CDP-glucose (R00956, EC 2.7.7.33). Catalysed by glucose-1-phosphate cytidylyltransferase: rfbF (OH491_15995).
(2) CDP-glucose <=> CDP-4-dehydro-6-deoxy-D-glucose. CDP-glucose <=> CDP-4-dehydro-6-deoxy-D-glucose + H2O (R02426, EC 4.2.1.45). Catalysed by CDP-glucose 4,6-dehydratase: rfbG (OH491_16000).
(3) CDP-4-dehydro-6-deoxy-D-glucose <=> CDP-4-dehydro-3,6-dideoxy-D-glucose. CDP-4-dehydro-3,6-dideoxy-D-glucose + NAD+ + H2O <=> CDP-4-dehydro-6-deoxy-D-glucose + NADH + H+ (R03391, EC 1.17.1.1). Catalysed by CDP-4-dehydro-6-deoxyglucose reductase, E1: rfbH (OH491_16005). Alternatively: CDP-4-dehydro-3,6-dideoxy-D-glucose + NADP+ + H2O <=> CDP-4-dehydro-6-deoxy-D-glucose + NADPH + H+ (R03392, EC 1.17.1.1). Catalysed by CDP-4-dehydro-6-deoxyglucose reductase, E1: rfbH.
(4) CDP-4-dehydro-3,6-dideoxy-D-glucose <=> CDP-3,6-dideoxy-D-glucose. Reaction R04265. No gene is listed for this step.
(5) CDP-3,6-dideoxy-D-glucose <=> CDP-3,6-dideoxy-D-mannose (R04266, EC 5.1.3.10). Catalysed by CDP-paratose 2-epimerase: OH491_12615, OH491_15965, OH491_15970.

## Glucuronate degradation, glucuronate => pyruvate + glyceraldehyde-3P (module M00061, partly present)
(1) D-Glucuronate <=> D-Fructuronate (R01482, EC 5.3.1.12). Catalysed by glucuronate isomerase: uxaC (OH491_14195).
(2) D-Fructuronate <=> D-Mannonate. Reaction R02454. No gene is listed for this step.
(3) D-Mannonate <=> 2-Dehydro-3-deoxy-D-gluconate. D-Mannonate <=> 2-Dehydro-3-deoxy-D-gluconate + H2O (R05606, EC 4.2.1.8). Catalysed by mannonate dehydratase: OH491_08450, OH491_22275.
(4) 2-Dehydro-3-deoxy-D-gluconate <=> 2-Dehydro-3-deoxy-6-phospho-D-gluconate. ATP + 2-Dehydro-3-deoxy-D-gluconate <=> ADP + 2-Dehydro-3-deoxy-6-phospho-D-gluconate (R01541, EC 2.7.1.45). Catalysed by 2-dehydro-3-deoxygluconokinase: OH491_00820, OH491_03390.
(5) 2-Dehydro-3-deoxy-6-phospho-D-gluconate <=> Pyruvate + D-Glyceraldehyde 3-phosphate. 2-Dehydro-3-deoxy-6-phospho-D-gluconate <=> D-Glyceraldehyde 3-phosphate + Pyruvate (R05605, EC 4.1.2.14). Catalysed by 2-dehydro-3-deoxyphosphogluconate aldolase / (4S)-4-hydroxy-2-oxoglutarate aldolase: eda (OH491_03385), OH491_08520.

## Pyridoxal phosphate biosynthesis, erythrose-4P => pyridoxal-P (module M00124, partly present)
(1) D-Erythrose 4-phosphate <=> 4-Phospho-D-erythronate. Reaction R01825. No gene is listed for this step.
(2) 4-Phospho-D-erythronate <=> 2-Oxo-3-hydroxy-4-phosphobutanoate. Reaction R04210. No gene is listed for this step.
(3) 2-Oxo-3-hydroxy-4-phosphobutanoate <=> O-Phospho-4-hydroxy-L-threonine. Reaction R05085. No gene is listed for this step.
